Glycerolipid metabolism in Gardnerella vaginalis
Subsystem of 2702.327 (emmamglass/Gardnerella_Pangenome), a genome-scale metabolic model of Gardnerella vaginalis. It holds 7 reactions and 10 genes.
The model file names no subsystems; reactions are grouped by the subsystem or pathway that their identifiers have in BiGG, VMH, KEGG or MetaCyc, so a group may be only a fragment of its pathway.
Gene identifiers with a prefix, such as pbw:D172_005850, appear to be sequence matches in KEGG and can belong to other species.

- Triglyceride + H2O <-> 1,2-Diacyl-sn-glycerol + Fatty acid + H+ in the cytosol. Triacylglycerol acylhydrolase (EC 3.1.1.3), encoded by pbw:D172_005850.
- Glycerol-3-phosphate + H2O -> Glycerol + Phosphate in the cytosol. Sn-Glycerol-3-Phosphate Phosphohydrolase (EC 3.1.3.21), encoded by gvh:HMPREF9231_0959 or goq:ACH46_11765.
- Diglucosyl-diacylglycerol + Phosphatidylglycerol <-> Glycerophosphoglycoglycerolipid + 1,2-Diacyl-sn-glycerol in the cytosol. Phosphatidylglycerol:Membrane-Derived-Oligosaccharide-D-Glucose Glycerophosphotransferase (EC 2.7.8.20), encoded by ctet:BN906_02139.
- ATP + 1,2-Diacyl-sn-glycerol <-> ADP + 1,2-diacyl-sn-glycerol 3-phosphate + H+ in the cytosol. ATP:1,2-diacylglycerol 3-phosphotransferase (EC 2.7.1.107), encoded by apr:Apre_0330 or bdn:BBDE_0462.
- CoA + 2 H+ + 1,2-diacyl-sn-glycerol 3-phosphate <-> 1-Acyl-sn-glycerol 3-phosphate + Acyl-CoA in the cytosol. Acyl-Coa:1-Acyl-Sn-Glycerol-3-Phosphate 2-O-Acyltransferase (EC 2.3.1.51), encoded by aey:CDG81_06980 or gvg:HMPREF0421_20601.
- H2O + 1,2-Diacyl-sn-glycerol <-> Carboxylic acid + Glyceride + H+ in the cytosol. Diacylglycerol Acylhydrolase (EC 3.1.1.3, 3.1.1.79), encoded by pbw:D172_005850.
- UDP-glucose + 1,2-Diacyl-sn-glycerol <-> Glcbeta1->3acyl2Gro + UDP in the cytosol. UDPglucose:1,2-diacylglycerol 3-D-glucosyltransferase (EC 2.4.1.157, 2.4.1.336), encoded by mpz:Marpi_0366 or gvg:HMPREF0421_20434.

Genes: apr:Apre_0330, bdn:BBDE_0462, aey:CDG81_06980, gvg:HMPREF0421_20601, pbw:D172_005850, mpz:Marpi_0366, gvg:HMPREF0421_20434, gvh:HMPREF9231_0959, goq:ACH46_11765, ctet:BN906_02139